A KEGG organism pathway
Organism: Salmonella enterica subsp. enterica serovar Typhimurium T000240 (Prokaryotes > Bacteria > Enterobacteria > Salmonella)
Genes are placed on KEGG's reference pathway by orthology. The organism may not use every step.

Genes
folA (STMDT12_C00880): dihydrofolate reductase [K00287; EC 1.5.1.3]
metH (STMDT12_C43210): B12-dependent methionine synthase [K00548; EC 2.1.1.13]
thyA (STMDT12_C30510): thymidylate synthase [K00560; EC 2.1.1.45]
glyA (STMDT12_C25750): serine hydroxymethyltransferase [K00600; EC 2.1.2.1]
STMDT12_C31140: putative ligase [K01934; EC 6.3.3.2]

The pathway described above: Folate transport and metabolism - Salmonella enterica subsp. enterica serovar Typhimurium T000240
KEGG pathway sem04981
Class: Organismal Systems > Digestive system
